# De Novo Triacylglycerol Biosynthesis TG(20:4(5Z,8Z,11Z,14Z)/18:3(6Z,9Z,12Z)/22:5(4Z,7Z,10Z,13Z,16Z)) (SMP0024871, PW025746)

Organism: Homo sapiens
Category: Metabolic

## Summary
A triglyceride (TG, triacylglycerol, TAG, or triacylglyceride) is an ester derived from glycerol and three fatty acids. Triglycerides are the main constituents of body fat in humans and other animals, as well as vegetable fat. They are also present in the blood to enable the bidirectional transference of adipose fat and blood glucose from the liver, and are a major component of human skin oils. (Wikipedia) De novo biosynthesis of triglycerides is also known as the phosphatidic acid pathway, and it is mainly associated with the liver and adipose tissue. All membrane-localized enzymes are coloured dark green in the image. First, dihydroxyacetone phosphate (or glycerone phosphate) from glycolysis is used by the cytosolic enzyme glycerol-3-phosphate dehydrogenase [NAD(+)] to synthesize sn-glycerol 3-phosphate. Second, the mitochondrial outer membrane enzyme glycerol-3-phosphate acyltransferase esterifies an acyl-group to the sn-1 position of sn-glycerol 3-phosphate to form 1-acyl-sn-glycerol 3-phosphate (lysophosphatidic acid or LPA). The next three steps are localized to the endoplasmic reticulum membrane. The enzyme 1-acyl-sn-glycerol-3-phosphate acyltransferase converts LPA into phosphatidic acid (1,2-diacyl-sn-glycerol 3-phosphate) by esterifying an acyl-group to the sn-2 position of the glycerol backbone. Next, magnesium-dependent phosphatidate phosphatase catalyzes the conversion of phosphatidic acid into diacylglycerol. Last, the enzyme diacylglycerol O-acyltransferase synthesizes triacylglycerol from diacylglycerol and a fatty acyl-CoA.

## Proteins
Glycerol-3-phosphate acyltransferase 1, mitochondrial (GPAM, Q9HCL2); Glycerol-3-phosphate dehydrogenase [NAD(+)], cytoplasmic (GPD1, P21695); 1-acyl-sn-glycerol-3-phosphate acyltransferase alpha (AGPAT1, Q99943); Diacylglycerol O-acyltransferase 1 (DGAT1, O75907); Phosphatidate phosphatase LPIN1 (LPIN1, Q14693)

## Metabolites
Arachidonyl-CoA; Coenzyme A; DG(20:4(5Z,8Z,11Z,14Z)/18:3(6Z,9Z,12Z)/0:0); Dihydroxyacetone phosphate; Glycerol 3-phosphate; Hydrogen Ion; LPA(20:4(5Z,8Z,11Z,14Z)/0:0); NAD; NADH; Osbondoyl-CoA; PA(20:4(5Z,8Z,11Z,14Z)/18:3(6Z,9Z,12Z)); Phosphate; TG(20:4(5Z,8Z,11Z,14Z)/18:3(6Z,9Z,12Z)/22:5(4Z,7Z,10Z,13Z,16Z)); Water; gamma-Linolenoyl-CoA

## Reactions
1. NADH + Dihydroxyacetone phosphate + Hydrogen Ion => NAD + Glycerol 3-phosphate; catalyst: Glycerol-3-phosphate dehydrogenase [NAD(+)], cytoplasmic (GPD1)
2. Arachidonyl-CoA + Glycerol 3-phosphate => Coenzyme A + LPA(20:4(5Z,8Z,11Z,14Z)/0:0); catalyst: Glycerol-3-phosphate acyltransferase 1, mitochondrial (GPAM)
3. LPA(20:4(5Z,8Z,11Z,14Z)/0:0) + gamma-Linolenoyl-CoA => Coenzyme A + PA(20:4(5Z,8Z,11Z,14Z)/18:3(6Z,9Z,12Z)); catalyst: 1-acyl-sn-glycerol-3-phosphate acyltransferase alpha (AGPAT1)
4. Water + PA(20:4(5Z,8Z,11Z,14Z)/18:3(6Z,9Z,12Z)) => DG(20:4(5Z,8Z,11Z,14Z)/18:3(6Z,9Z,12Z)/0:0) + Phosphate; catalyst: Phosphatidate phosphatase LPIN1 (LPIN1)
5. Osbondoyl-CoA + DG(20:4(5Z,8Z,11Z,14Z)/18:3(6Z,9Z,12Z)/0:0) => Coenzyme A + TG(20:4(5Z,8Z,11Z,14Z)/18:3(6Z,9Z,12Z)/22:5(4Z,7Z,10Z,13Z,16Z)); catalyst: Diacylglycerol O-acyltransferase 1 (DGAT1)

## Linked pathways
Glycolysis via Dihydroxyacetone phosphate

## References
PMID 18238778, PMID 21873652, PMID 16214399, PMID 8944226, PMID 24549054, PMID 7772607, PMID 14702039, PMID 17974005